MetaCyc:L-valine biosynthesis in an organism or community that the file does not name
Subsystem of Model Exported from COBRA Toolbox (emilpaulitz/PCM), a genome-scale metabolic model of an organism or community that the file does not name. It holds 7 reactions and 10 genes.

1. L-Valine:2-oxoglutarate aminotransferase (R01214), EC 2.6.1.42
   alpha-Ketoglutarate, 2-Oxoglutarate + L-Valine <=> Glutamate + 3-Methyl-2-oxobutanoate  (chloroplast)
   Genes: LOC116251584 or LOC116261517

2. 2,3-Dihydroxy-3-methylbutanoate hydro-lyase (R01209), EC 4.2.1.9
   (R)-2,3-dihydroxy-3-methylbutanoate <=> H2O, water + 3-Methyl-2-oxobutanoate  (chloroplast)
   Genes: LOC116257613 or lcl_NC_045144.1_prot_XP_031490407.1_886 or lcl_NC_045144.1_prot_XP_031490408.1_887 or lcl_NC_045144.1_prot_XP_049934762.1_885

3. (R)-2,3-Dihydroxy-3-methylbutanoate hydro-lyase (R04441), EC 4.2.1.9
   (R)-2,3-dihydroxy-3-methylbutanoate <=> H2O, water + 3-Methyl-2-oxobutanoate  (chloroplast)
   Genes: LOC116257613 or lcl_NC_045144.1_prot_XP_031490407.1_886 or lcl_NC_045144.1_prot_XP_031490408.1_887 or lcl_NC_045144.1_prot_XP_049934762.1_885

4. pyruvate:pyruvate acetaldehydetransferase (decarboxylating); (R00006), EC 2.2.1.6
   2 Pyruvate + H+, proton => CO2, carbon dioxide + 2-Acetolactate  (chloroplast)
   Genes: LOC116248091 or LOC116257579

5. 2,3-Dihydroxy-3-methylbutanoate:NADP+ oxidoreductase (isomerizing) (R03051), EC 1.1.1.86
   NADPH + H+, proton + 2-Acetolactate <=> NADP+ + (R)-2,3-dihydroxy-3-methylbutanoate  (chloroplast)
   Genes: LOC116266783 or lcl_NC_045150.1_prot_XP_031503997.1_797

6. (R)-2,3-dihydroxy-3-methylbutanoate:NADP+ oxidoreductase (isomerizing) (R04439), EC 1.1.1.86
   NADP+ + (R)-2,3-dihydroxy-3-methylbutanoate <=> NADPH + H+, proton + 2-Acetolactate  (chloroplast)
   Genes: LOC116266783 or lcl_NC_045150.1_prot_XP_031503997.1_797

7. pyruvate:pyruvate acetaldehydetransferase (decarboxylating); (R00226), EC 2.2.1.6
   2 Pyruvate + H+, proton => CO2, carbon dioxide + 2-Acetolactate  (chloroplast)
   Genes: LOC116248091 or LOC116257579

Genes: LOC116248091, LOC116257579, LOC116257613, lcl_NC_045144.1_prot_XP_031490407.1_886, lcl_NC_045144.1_prot_XP_031490408.1_887, lcl_NC_045144.1_prot_XP_049934762.1_885, LOC116251584, LOC116261517, LOC116266783, lcl_NC_045150.1_prot_XP_031503997.1_797